Cardiolipin Biosynthesis CL(a-13:0/16:0/22:0/i-24:0) (SMP0314466)

Organism: Mus musculus
Category: Metabolite Pathway / Metabolic

Summary:
Cardiolipin (CL) is an important component of the inner mitochondrial membrane where it constitutes about 20% of the total lipid composition. It is essential for the optimal function of numerous enzymes that are involved in mitochondrial energy metabolism (Wikipedia). Cardiolipin biosynthesis occurs mainly in the mitochondria, but there also exists an alternative synthesis route for CDP-diacylglycerol that takes place in the endoplasmic reticulum. This second route may supplement this pathway. All membrane-localized enzymes are coloured dark green in the image. First, dihydroxyacetone phosphate (or glycerone phosphate) from glycolysis is used by the cytosolic enzyme glycerol-3-phosphate dehydrogenase [NAD(+)] to synthesize sn-glycerol 3-phosphate. Second, the mitochondrial outer membrane enzyme glycerol-3-phosphate acyltransferase esterifies an acyl-group to the sn-1 position of sn-glycerol 3-phosphate to form 1-acyl-sn-glycerol 3-phosphate (lysophosphatidic acid or LPA). Third, the enzyme 1-acyl-sn-glycerol-3-phosphate acyltransferase converts LPA into phosphatidic acid (PA or 1,2-diacyl-sn-glycerol 3-phosphate) by esterifying an acyl-group to the sn-2 position of the glycerol backbone. PA is then transferred to the inner mitochondrial membrane to continue cardiolipin synthesis. Fourth, magnesium-dependent phosphatidate cytidylyltransferase catalyzes the conversion of PA into CDP-diacylglycerol. Fifth, CDP-diacylglycerol--glycerol-3-phosphate 3-phosphatidyltransferase synthesizes phosphatidylglycerophosphate (PGP). Sixth, phosphatidylglycerophosphatase and protein-tyrosine phosphatase dephosphorylates PGP to form phosphatidylglycerol (PG). Last, cardiolipin synthase catalyzes the synthesis of cardiolipin by transferring a phosphatidyl group from a second CDP-diacylglycerol to PG. It requires a divalent metal cation cofactor.

References:
PMID 3027100, PMID 3755721, PMID 3015943, PMID 1721057, PMID 16682971, PMID 16141072